Sphingolipid metabolism in an organism or community that the file does not name
Subsystem of TBE6-bin-02 (celawson87/reverseEcology), a genome-scale metabolic model of an organism or community that the file does not name. It holds 3 reactions and 4 genes.
The model file names no subsystems; reactions are grouped by the subsystem or pathway that their identifiers have in BiGG, VMH, KEGG or MetaCyc, so a group may be only a fragment of its pathway.

1. beta-D-Galactosyl-1,4-beta-D-glucosylceramide galactohydrolase, EC 3.2.1.23
   H2O + LacCer <-> Galactose + Glucocerebroside  (cytosol)
   Genes: TBE6-bin-02_CDS_5421 or TBE6-bin-02_CDS_4561

2. beta-D-Galactosyl-1,4-beta-D-glucosylceramide galactohydrolase, EC 3.2.1.23
   H2O + LacCer <-> beta D-Galactose + Glucocerebroside  (cytosol)
   Genes: TBE6-bin-02_CDS_4561 or TBE6-bin-02_CDS_5421

3. Acylneuraminyl hydrolase, EC 3.2.1.18
   Neu5Ac + Cerebroside <-> H2O + GM4  (cytosol)
   Genes: TBE6-bin-02_CDS_4473 or TBE6-bin-02_CDS_3877